Alanine and Aspartate Metabolism in Bacillus subtilis subsp. subtilis str. 168
Subsystem of TanH1_transposed_filled_constrained (YahyaFarooqi/AntiGEM), a genome-scale metabolic model of Bacillus subtilis subsp. subtilis str. 168. It holds 4 reactions and 6 genes.
The model file names no subsystems; reactions are grouped by the subsystem or pathway that their identifiers have in BiGG, VMH, KEGG or MetaCyc, so a group may be only a fragment of its pathway.

1. Alanine racemase (ALAR), EC 5.1.1.1
   L-Alanine <=> D-Alanine  (cytosol)
   Genes: alrA

2. L-alanine transaminase (ALATA_L), EC 2.6.1.2
   2-Oxoglutarate + L-Alanine <=> L-Glutamate + Pyruvate  (cytosol)
   Genes: yugH

3. Aspartate transaminase (ASPTA), EC 2.6.1.1
   2-Oxoglutarate + L-Aspartate <=> L-Glutamate + Oxaloacetate  (cytosol)
   Genes: aspB

4. Asparagine synthase (glutamine-hydrolysing) (ASNS1), EC 6.3.5.4
   L-Aspartate + ATP + L-Glutamine + H2O => AMP + L-Asparagine + L-Glutamate + H+ + Diphosphate  (cytosol)
   Genes: asnB or asnO or asnH

Genes: alrA, yugH, asnB, asnO, asnH, aspB